De Novo Triacylglycerol Biosynthesis TG(16:1(9Z)/18:3(6Z,9Z,12Z)/20:3(5Z,8Z,11Z)) (SMP0074343, PW075359)

Organism: Bos taurus
Category: Metabolic

Reactions and transport:
1. NADH + Dihydroxyacetone phosphate + Hydrogen Ion => NAD + Glycerol 3-phosphate; catalyst: Glycerol-3-phosphate dehydrogenase [NAD(+)], cytoplasmic (GPD1)
2. Palmitoleyl-CoA + Glycerol 3-phosphate => Coenzyme A + LPA(16:1(9Z)/0:0); catalyst: Dihydroxyacetone phosphate acyltransferase (GNPAT)
3. Transport: LPA(16:1(9Z)/0:0) [Mitochondrial Outer Membrane] => LPA(16:1(9Z)/0:0) [Endoplasmic Reticulum Membrane]
4. LPA(16:1(9Z)/0:0) + gamma-Linolenoyl-CoA => Coenzyme A + PA(16:1(9Z)/18:3(6Z,9Z,12Z)); catalyst: 1-acyl-sn-glycerol-3-phosphate acyltransferase alpha (AGPAT1)
5. PA(16:1(9Z)/18:3(6Z,9Z,12Z)) + Water => DG(16:1(9Z)/18:3(6Z,9Z,12Z)/0:0) + Phosphate; catalyst: Lipin 1 (LPIN1)
6. DG(16:1(9Z)/18:3(6Z,9Z,12Z)/0:0) + Meadoyl-CoA => Coenzyme A + TG(16:1(9Z)/18:3(6Z,9Z,12Z)/20:3(5Z,8Z,11Z)); catalyst: Diacylglycerol O-acyltransferase 1 (DGAT1)

Linked pathways:
Glycolysis via Dihydroxyacetone phosphate

Proteins:
Glycerol-3-phosphate dehydrogenase [NAD(+)], cytoplasmic (GPD1, Q5EA88); Dihydroxyacetone phosphate acyltransferase (GNPAT, A4IF87); Lipin 1 (LPIN1, E1BPE8); Diacylglycerol O-acyltransferase 1 (DGAT1, Q8MK44); 1-acyl-sn-glycerol-3-phosphate acyltransferase alpha (AGPAT1, Q95JH2)

Metabolites:
Coenzyme A; DG(16:1(9Z)/18:3(6Z,9Z,12Z)/0:0); Dihydroxyacetone phosphate; Glycerol 3-phosphate; Hydrogen Ion; LPA(16:1(9Z)/0:0); Meadoyl-CoA; NAD; NADH; PA(16:1(9Z)/18:3(6Z,9Z,12Z)); Palmitoleyl-CoA; Phosphate; TG(16:1(9Z)/18:3(6Z,9Z,12Z)/20:3(5Z,8Z,11Z)); Water; gamma-Linolenoyl-CoA

Summary:
A triglyceride (TG, triacylglycerol, TAG, or triacylglyceride) is an ester derived from glycerol and three fatty acids. Triglycerides are the main constituents of body fat in humans and other animals, as well as vegetable fat. They are also present in the blood to enable the bidirectional transference of adipose fat and blood glucose from the liver, and are a major component of human skin oils (Wikipedia). De novo biosynthesis of triglycerides is also known as the phosphatidic acid pathway, and it is mainly associated with the liver and adipose tissue. All membrane-localized enzymes are coloured dark green in the image. First, dihydroxyacetone phosphate (or glycerone phosphate) from glycolysis is used by the cytosolic enzyme glycerol-3-phosphate dehydrogenase [NAD(+)] to synthesize sn-glycerol 3-phosphate. Second, the mitochondrial outer membrane enzyme glycerol-3-phosphate acyltransferase esterifies an acyl-group to the sn-1 position of sn-glycerol 3-phosphate to form 1-acyl-sn-glycerol 3-phosphate (lysophosphatidic acid or LPA). The next three steps are localized to the endoplasmic reticulum membrane. The enzyme 1-acyl-sn-glycerol-3-phosphate acyltransferase converts LPA into phosphatidic acid (1,2-diacyl-sn-glycerol 3-phosphate) by esterifying an acyl-group to the sn-2 position of the glycerol backbone. Next, magnesium-dependent phosphatidate phosphatase catalyzes the conversion of phosphatidic acid into diacylglycerol. Last, the enzyme diacylglycerol O-acyltransferase synthesizes triacylglycerol from diacylglycerol and a fatty acyl-CoA.